Rhodosporidium toruloides-GEM_v1.3.0 (SysBioChalmers/MESBcourse): Lysine biosynthesis
Organism: Rhodotorula toruloides NP11
30 reactions and 15 genes.
The model file names no subsystems; reactions are grouped by the subsystem or pathway that their identifiers have in BiGG, VMH, KEGG or MetaCyc, so a group may be only a fragment of its pathway.

reaction | equation | compartment | EC | gene rule | PMID
aspartate kinase | 0.0713991 prot_M7XFZ0 + ATP + L-aspartate → 4-phospho-L-aspartate + ADP | cytoplasm | 2.7.2.4 | RHTO_08097 | -
aspartate-semialdehyde dehydrogenase | 0.0332239 prot_M7WT77 + 4-phospho-L-aspartate + H+ + NADPH → L-aspartate 4-semialdehyde + NADP(+) + phosphate | cytoplasm | 1.2.1.11 | RHTO_06811 | -
homoserine dehydrogenase (NADH) | 0.695871 prot_M7WL24 + H+ + L-aspartate 4-semialdehyde + NADH → L-homoserine + NAD | cytoplasm | 1.1.1.3 | RHTO_05802 | -
homoserine dehydrogenase (NADP) | 0.695871 prot_M7WL24 + H+ + L-aspartate 4-semialdehyde + NADPH → L-homoserine + NADP(+) | cytoplasm | 1.1.1.3 | RHTO_05802 | -
homocitrate synthase | 2.82659 prot_M7X1E3 [cytoplasm] + 2-oxoglutarate [nucleus] + acetyl-CoA [nucleus] + H2O [nucleus] → CoA [nucleus] + H+ [nucleus] + homocitrate [nucleus] | several | 2.3.3.14 | RHTO_06979 | -
homocitrate synthase | 2.82659 prot_M7X1E3 [cytoplasm] + 2-oxoglutarate [mitochondrion] + acetyl-CoA [mitochondrion] + H2O [mitochondrion] → CoA [mitochondrion] + H+ [mitochondrion] + homocitrate [mitochondrion] | several | 2.3.3.14 | RHTO_06979 | -
2-methylcitrate dehydratase | 8.59633 prot_M7WMT2 [cytoplasm] + homocitrate [mitochondrion] → but-1-ene-1,2,4-tricarboxylic acid [mitochondrion] + H2O [mitochondrion] | several | 4.2.1.36 | RHTO_05318 | -
2-methylcitrate dehydratase (reversible) | 8.59633 prot_M7WMT2 [cytoplasm] + but-1-ene-1,2,4-tricarboxylic acid [mitochondrion] + H2O [mitochondrion] → homocitrate [mitochondrion] | several | 4.2.1.36 | RHTO_05318 | -
homoacontinate hydratase | 0.221793 prot_M7X6X3 [cytoplasm] + but-1-ene-1,2,4-tricarboxylic acid [mitochondrion] + H2O [mitochondrion] → homoisocitrate [mitochondrion] | several | 4.2.1.36 | RHTO_00539 | -
homoacontinate hydratase (reversible) | 4.73768 prot_M7X6X3 [cytoplasm] + homoisocitrate [mitochondrion] → but-1-ene-1,2,4-tricarboxylic acid [mitochondrion] + H2O [mitochondrion] | several | 4.2.1.36 | RHTO_00539 | -
homoacontinate hydratase | 8.59633 prot_M7WMT2 [cytoplasm] + but-1-ene-1,2,4-tricarboxylic acid [mitochondrion] + H2O [mitochondrion] → homoisocitrate [mitochondrion] | several | 4.2.1.36 | RHTO_05318 | -
homoacontinate hydratase (reversible) | 8.59633 prot_M7WMT2 [cytoplasm] + homoisocitrate [mitochondrion] → but-1-ene-1,2,4-tricarboxylic acid [mitochondrion] + H2O [mitochondrion] | several | 4.2.1.36 | RHTO_05318 | -
homoacontinate hydratase | 0.449697 prot_M7WQ73 [cytoplasm] + but-1-ene-1,2,4-tricarboxylic acid [mitochondrion] + H2O [mitochondrion] → homoisocitrate [mitochondrion] | several | 4.2.1.36 | RHTO_08030 | -
homoacontinate hydratase (reversible) | 7.28386 prot_M7WQ73 [cytoplasm] + homoisocitrate [mitochondrion] → but-1-ene-1,2,4-tricarboxylic acid [mitochondrion] + H2O [mitochondrion] | several | 4.2.1.36 | RHTO_08030 | -
homoisocitrate dehydrogenase | 0.233736 prot_M7XTU8 [cytoplasm] + homoisocitrate [mitochondrion] + NAD [mitochondrion] → 2-oxoadipic acid [mitochondrion] + CO2 [mitochondrion] + H+ [mitochondrion] + NADH [mitochondrion] | several | 1.1.1.87 | RHTO_06717 | -
2-aminoadipate transaminase | 0.0093281 prot_M7XIA6 + 2-oxoadipic acid + L-glutamate → 2-oxoglutarate + L-2-aminoadipate | cytoplasm | 2.6.1.39, 2.6.1.57, 2.6.1.7 | RHTO_07353 | -
2-aminoadipate transaminase (reversible) | 0.0516737 prot_M7XIA6 + 2-oxoglutarate + L-2-aminoadipate → 2-oxoadipic acid + L-glutamate | cytoplasm | 2.6.1.39, 2.6.1.57, 2.6.1.7 | RHTO_07353 | -
phenylalanine transaminase (reversible) | 0.0145748 prot_M7X6L8 + keto-phenylpyruvate + L-glutamate → 2-oxoglutarate + L-phenylalanine | cytoplasm | 2.6.1.39, 2.6.1.57 | RHTO_00143 | -
phenylalanine transaminase | 0.0145748 prot_M7X6L8 + 2-oxoglutarate + L-phenylalanine → keto-phenylpyruvate + L-glutamate | cytoplasm | 2.6.1.39, 2.6.1.57 | RHTO_00143 | -
phenylalanine transaminase (reversible) | 0.0136083 prot_M7X1I9 + keto-phenylpyruvate + L-glutamate → 2-oxoglutarate + L-phenylalanine | cytoplasm | 2.6.1.39, 2.6.1.57 | RHTO_07034 | -
phenylalanine transaminase | 0.0136083 prot_M7X1I9 + 2-oxoglutarate + L-phenylalanine → keto-phenylpyruvate + L-glutamate | cytoplasm | 2.6.1.39, 2.6.1.57 | RHTO_07034 | -
saccharopine dehydrogenase (NADP, L-glutamate forming) | 0.0731212 prot_M7XGU7 + H+ + L-allysine + L-glutamate + NADPH → H2O + L-saccharopine + NADP(+) | cytoplasm | 1.5.1.10 | RHTO_04540 | -
saccharopine dehydrogenase (NAD, L-lysine forming) | 0.648153 prot_M7XJK5 + H2O + L-saccharopine + NAD → 2-oxoglutarate + H+ + L-lysine + NADH | cytoplasm | 1.5.1.7 | RHTO_03579 | -
tryptophan transaminase | 0.0499706 prot_M7X6L8 + 2-oxoglutarate + L-tryptophan → indole-3-pyruvate + L-glutamate | cytoplasm | 2.6.1.39, 2.6.1.57 | RHTO_00143 | -
tyrosine transaminase | 0.0145748 prot_M7X6L8 + 3-(4-hydroxyphenyl)pyruvate + L-glutamate → 2-oxoglutarate + L-tyrosine | cytoplasm | 2.6.1.39, 2.6.1.57 | RHTO_00143 | -
tryptophan transaminase | 0.0466571 prot_M7X1I9 + 2-oxoglutarate + L-tryptophan → indole-3-pyruvate + L-glutamate | cytoplasm | 2.6.1.39, 2.6.1.57 | RHTO_07034 | -
tyrosine transaminase | 0.0136083 prot_M7X1I9 + 3-(4-hydroxyphenyl)pyruvate + L-glutamate → 2-oxoglutarate + L-tyrosine | cytoplasm | 2.6.1.39, 2.6.1.57 | RHTO_07034 | -
tyrosine transaminase (reversible) | 0.0349794 prot_M7X6L8 + 2-oxoglutarate + L-tyrosine → 3-(4-hydroxyphenyl)pyruvate + L-glutamate | cytoplasm | 2.6.1.39, 2.6.1.57 | RHTO_00143 | -
tyrosine transaminase (reversible) | 0.03266 prot_M7X1I9 + 2-oxoglutarate + L-tyrosine → 3-(4-hydroxyphenyl)pyruvate + L-glutamate | cytoplasm | 2.6.1.39, 2.6.1.57 | RHTO_07034 | -
L-aminoadipate-semialdehyde dehydrogenase (NADPH) | 0.690636 prot_M7WMU5 + 0.135686 prot_M7WTF8 + ATP + H+ + L-2-aminoadipate + NADPH → AMP + diphosphate + L-allysine + NADP(+) | cytoplasm | 1.2.1.31, 1.2.1.95, 2.7.8.7 | RHTO_01494 and RHTO_06911 | -